# Cardiolipin Biosynthesis CL(10:0/19:0/i-21:0/a-25:0) (SMP0178956)

Organism: Homo sapiens
Category: Metabolite Pathway / Metabolic

## Description
Cardiolipin (CL) is an important component of the inner mitochondrial membrane where it constitutes about 20% of the total lipid composition. It is essential for the optimal function of numerous enzymes that are involved in mitochondrial energy metabolism (Wikipedia). Cardiolipin biosynthesis occurs mainly in the mitochondria, but there also exists an alternative synthesis route for CDP-diacylglycerol that takes place in the endoplasmic reticulum. This second route may supplement this pathway. All membrane-localized enzymes are coloured dark green in the image. First, dihydroxyacetone phosphate (or glycerone phosphate) from glycolysis is used by the cytosolic enzyme glycerol-3-phosphate dehydrogenase [NAD(+)] to synthesize sn-glycerol 3-phosphate. Second, the mitochondrial outer membrane enzyme glycerol-3-phosphate acyltransferase esterifies an acyl-group to the sn-1 position of sn-glycerol 3-phosphate to form 1-acyl-sn-glycerol 3-phosphate (lysophosphatidic acid or LPA). Third, the enzyme 1-acyl-sn-glycerol-3-phosphate acyltransferase converts LPA into phosphatidic acid (PA or 1,2-diacyl-sn-glycerol 3-phosphate) by esterifying an acyl-group to the sn-2 position of the glycerol backbone. PA is then transferred to the inner mitochondrial membrane to continue cardiolipin synthesis. Fourth, magnesium-dependent phosphatidate cytidylyltransferase catalyzes the conversion of PA into CDP-diacylglycerol. Fifth, CDP-diacylglycerol--glycerol-3-phosphate 3-phosphatidyltransferase synthesizes phosphatidylglycerophosphate (PGP). Sixth, phosphatidylglycerophosphatase and protein-tyrosine phosphatase dephosphorylates PGP to form phosphatidylglycerol (PG). Last, cardiolipin synthase catalyzes the synthesis of cardiolipin by transferring a phosphatidyl group from a second CDP-diacylglycerol to PG. It requires a divalent metal cation cofactor.

## Proteins
Glycerol-3-phosphate dehydrogenase [NAD(+)], cytoplasmic (GPD1, P21695); 1-Acyl-sn-glycerol-3-phosphate acyltransferase epsilon (AGPAT5, Q9NUQ2); Phosphatidate cytidylyltransferase 2 (CDS2, O95674); CDP-diacylglycerol--glycerol-3-phosphate 3-phosphatidyltransferase, mitochondrial (PGS1, Q32NB8); Phosphatidylglycerophosphatase and protein-tyrosine phosphatase 1 (PTPMT1, Q8WUK0); Cardiolipin synthase (CRLS1, Q9UJA2); Glycerol-3-phosphate acyltransferase

## Genes in the diagram
GPAM

## Metabolites
CDP-DG(i-21:0/a-25:0); Coenzyme A; Cytidine monophosphate; Cytidine triphosphate; Decanoyl-CoA; Dihydroxyacetone phosphate; Glycerol 3-phosphate; Hydrogen Ion; LysoPA(10:0/0:0); NAD; NADH; Nonadecanoyl-CoA; PA(10:0/19:0); PG(16:0/16:0); Phosphate; Pyrophosphate; Water

## Reactions among these elements
1. Dihydroxyacetone phosphate + NADH => Glycerol 3-phosphate + NAD; catalysed by Glycerol-3-phosphate dehydrogenase [NAD(+)], cytoplasmic (GPD1)
2. Decanoyl-CoA + Glycerol 3-phosphate => Coenzyme A + LysoPA(10:0/0:0); catalysed by Glycerol-3-phosphate acyltransferase (GPAM), glycerol-3-phosphate acyltransferase
3. LysoPA(10:0/0:0) + Nonadecanoyl-CoA => Coenzyme A + PA(10:0/19:0); catalysed by 1-Acyl-sn-glycerol-3-phosphate acyltransferase epsilon

## References
PMID 16678169, PMID 21173190, PMID 22409430, PMID 16460752, PMID 24549054, PMID 7772607, PMID 14702039, PMID 17974005